One subsystem of Fig3A_workspace (cristalzucsd/Achromobacter_xylosoxidans), a genome-scale metabolic model of Achromobacter: 3 reactions and 1 gene.
The model file names no subsystems; reactions are grouped by the subsystem or pathway that their identifiers have in BiGG, VMH, KEGG or MetaCyc, so a group may be only a fragment of its pathway.

1. Myo Inositol 1 phosphate synthase, EC 5.5.1.4
   D-Glucose 6-phosphate → 1D-myo-Inositol 1-phosphate  (cytosol)

2. 1D-myo-inositol-3-phosphate lyase (isomerizing), EC 5.5.1.4
   D-Glucose 6-phosphate ⇌ 1D-myo-Inositol 3-phosphate  (cytosol)

3. 1D-myo-Inositol 3-phosphate phosphohydrolase, EC 3.1.3.25
   H2O + 1D-myo-Inositol 3-phosphate → Myo-Inositol + Phosphate  (cytosol)
   Genes: G_fig_222_273_peg_4338 [fig_222_273_peg_4338]

Subsystem: Inositol phosphate metabolism